MEint1091_SEED_model (celawson87/reverseEcology): Amino sugar and nucleotide sugar metabolism
Organism: an organism or community that the file does not name
4 reactions and 6 genes.
The model file names no subsystems; reactions are grouped by the subsystem or pathway that their identifiers have in BiGG, VMH, KEGG or MetaCyc, so a group may be only a fragment of its pathway.

1. Phosphoenolpyruvate:UDP-N-acetyl-D-glucosamine, EC 2.5.1.7
   Phosphoenolpyruvate + UDP-N-acetylglucosamine <=> UDP-N-acetylglucosamine enolpyruvate + H+ + Phosphate  (cytosol_0)
   Genes: kb|g.261703.CDS.1325

2. UDP-N-acetyl-D-glucosamine 4-epimerase, EC 5.1.3.7
   UDP-N-acetylglucosamine <=> UDP-N-acetyl-D-galactosamine  (cytosol_0)
   Genes: kb|g.261703.CDS.45 or kb|g.261703.CDS.148 or kb|g.261703.CDS.154

3. D-Glucosamine 1-phosphate 1,6-phosphomutase, EC 5.4.2.2
   D-Glucosamine1-phosphate <=> D-Glucosamine phosphate  (cytosol_0)
   Genes: kb|g.261703.CDS.1577

4. N-Acetyl-D-glucosamine-6-phosphate amidohydrolase, EC 3.5.1.25
   H2O + N-Acetyl-D-glucosamine 6-phosphate <=> Acetate + D-Glucosamine phosphate  (cytosol_0)
   Genes: kb|g.261703.CDS.466

Genes: kb|g.261703.CDS.1325, kb|g.261703.CDS.45, kb|g.261703.CDS.148, kb|g.261703.CDS.154, kb|g.261703.CDS.1577, kb|g.261703.CDS.466